One subsystem of Lactobacillus plantarum strain MHO2.4 (Tjmoutinho/Lactobacillus), a genome-scale metabolic model of Lactiplantibacillus plantarum: 3 reactions and 3 genes.
The model file names no subsystems; reactions are grouped by the subsystem or pathway that their identifiers have in BiGG, VMH, KEGG or MetaCyc, so a group may be only a fragment of its pathway.

reaction | equation | compartment | EC | gene rule | PMID
CTP:ethanolamine-phosphate cytidylyltransferase | CTP + Ciliatine <=> PPi + H+ + CMPciliatine | cytosol | 2.7.7.14 | 1590_._336_._peg_._333 | -
(2-Aminoethyl)phosphonate:pyruvate aminotransferase | Pyruvate + Ciliatine <=> L-Alanine + Phosphonoacetaldehyde | cytosol | 2.6.1.37 | 1590_._336_._peg_._1986 | -
2-Phosphonoacetaldehyde phosphonohydrolase | H2O + Phosphonoacetaldehyde => Phosphate + H+ + Acetaldehyde | cytosol | 3.11.1.1 | 1590_._336_._peg_._1985 | -

Genes: 1590_._336_._peg_._333, 1590_._336_._peg_._1985, 1590_._336_._peg_._1986

Subsystem: Phosphonate and phosphinate metabolism